One subsystem of Path2Models BMID000000141438, a genome-scale metabolic model of Rickettsia heilongjiangensis (strain ATCC VR-1524 / 054): 7 reactions and 5 genes.
The model assigns no subsystems; reactions are grouped by the KEGG pathway of their KEGG reaction, so a group may be only a fragment of its pathway. Arrows are two-way because the pipeline did not curate directions.

reaction | equation | compartment | EC | gene rule | PMID
(S)-3-Hydroxybutanoyl-CoA hydro-lyase | H2O + crotonoyl-CoA(4-) ⇌ (S)-3-hydroxybutanoyl-CoA(4-) | intracellular | 4.2.1.-, 4.2.1.116, 4.2.1.17, 4.2.1.55 | Rh054_04586 | -
(S)-3-Hydroxybutanoyl-CoA:NADP+ oxidoreductase | H(+) + acetoacetyl-CoA(4-) + NADPH ⇌ (S)-3-hydroxybutanoyl-CoA(4-) + NADP(+) | intracellular | 1.1.1.157, 1.1.1.35 | Rh054_04586 or Rh054_04600 | -
Acetyl-CoA:acetyl-CoA C-acetyltransferase | CoA + acetoacetyl-CoA(4-) ⇌ 2 acetyl-CoA(4-) | intracellular | 2.3.1.16, 2.3.1.9 | Rh054_06225 | -
Protocatechuate:oxygen 3,4-oxidoreductase (decyclizing) | 2 H(+) + 3-carboxy-cis,cis-muconate(3-) ⇌ 3,4-dihydroxybenzoate + dioxygen | intracellular | 1.13.11.3 | Rh054_03095 or MetaCyc_GI4V_565_MONOMER | -
2-Carboxy-2,5-dihydro-5-oxofuran-2-acetate lyase (decyclizing) | H(+) + 3-carboxy-cis,cis-muconate(3-) ⇌ 2-(carboxylatomethyl)-5-oxo-2,5-dihydro-2-furoate(2-) | intracellular | 5.5.1.2 | - | -
4-Carboxymuconolactone carboxy-lyase | H(+) + 2-(carboxylatomethyl)-5-oxo-2,5-dihydro-2-furoate(2-) ⇌ CO(2) + 5-oxo-4,5-dihydro-2-furylacetate | intracellular | 4.1.1.44 | - | -
4-carboxymethylbut-3-en-4-olide enol-lactonohydrolase | H2O + 5-oxo-4,5-dihydro-2-furylacetate ⇌ H(+) + 3-oxoadipate | intracellular | 3.1.1.24 | - | -

Subsystem: Benzoate degradation